Cardiolipin Biosynthesis CL(18:2(9Z,12Z)/22:6(4Z,7Z,10Z,13Z,16Z,19Z)/22:6(4Z,7Z,10Z,13Z,16Z,19Z)/18:0) (SMP0029553, PW030430)

Organism: Homo sapiens
Category: Metabolic

Description
Cardiolipin (CL) is an important component of the inner mitochondrial membrane where it constitutes about 20% of the total lipid composition. It is essential for the optimal function of numerous enzymes that are involved in mitochondrial energy metabolism. (Wikipedia) Cardiolipin biosynthesis occurs mainly in the mitochondria, but there also exists an alternative synthesis route for CDP-diacylglycerol that takes place in the endoplasmic reticulum. This second route may supplement this pathway. All membrane-localized enzymes are coloured dark green in the image. First, dihydroxyacetone phosphate (or glycerone phosphate) from glycolysis is used by the cytosolic enzyme glycerol-3-phosphate dehydrogenase [NAD(+)] to synthesize sn-glycerol 3-phosphate. Second, the mitochondrial outer membrane enzyme glycerol-3-phosphate acyltransferase esterifies an acyl-group to the sn-1 position of sn-glycerol 3-phosphate to form 1-acyl-sn-glycerol 3-phosphate (lysophosphatidic acid or LPA). Third, the enzyme 1-acyl-sn-glycerol-3-phosphate acyltransferase converts LPA into phosphatidic acid (PA or 1,2-diacyl-sn-glycerol 3-phosphate) by esterifying an acyl-group to the sn-2 position of the glycerol backbone. PA is then transferred to the inner mitochondrial membrane to continue cardiolipin synthesis. Fourth, magnesium-dependent phosphatidate cytidylyltransferase catalyzes the conversion of PA into CDP-diacylglycerol. Fifth, CDP-diacylglycerol--glycerol-3-phosphate 3-phosphatidyltransferase synthesizes phosphatidylglycerophosphate (PGP). Sixth, phosphatidylglycerophosphatase and protein-tyrosine phosphatase dephosphorylates PGP to form phosphatidylglycerol (PG). Last, cardiolipin synthase catalyzes the synthesis of cardiolipin by transferring a phosphatidyl group from a second CDP-diacylglycerol to PG. It requires a divalent metal cation cofactor.

Proteins
Phosphatidate cytidylyltransferase 2 (CDS2, O95674); Cardiolipin synthase (CRLS1, Q9UJA2); CDP-diacylglycerol--glycerol-3-phosphate 3-phosphatidyltransferase, mitochondrial (PGS1, Q32NB8); Glycerol-3-phosphate acyltransferase 1, mitochondrial (GPAM, Q9HCL2); Glycerol-3-phosphate dehydrogenase [NAD(+)], cytoplasmic (GPD1, P21695); Phosphatidylglycerophosphatase and protein-tyrosine phosphatase 1 (PTPMT1, Q8WUK0); 1-acyl-sn-glycerol-3-phosphate acyltransferase epsilon (AGPAT5, Q9NUQ2)

Metabolites
CDP-DG(18:2(9Z,12Z)/22:6(4Z,7Z,10Z,13Z,16Z,19Z)); CDP-DG(22:6(4Z,7Z,10Z,13Z,16Z,19Z)/18:0); CL(18:2(9Z,12Z)/22:6(4Z,7Z,10Z,13Z,16Z,19Z)/22:6(4Z,7Z,10Z,13Z,16Z,19Z)/18:0); Coenzyme A; Cytidine monophosphate; Cytidine triphosphate; Dihydroxyacetone phosphate; Docosahexaenoyl-CoA; Glycerol 3-phosphate; Hydrogen Ion; LPA(18:2(9Z,12Z)/0:0); Linoleoyl-CoA; NAD; NADH; PA(18:2(9Z,12Z)/22:6(4Z,7Z,10Z,13Z,16Z,19Z)); PG(18:2(9Z,12Z)/22:6(4Z,7Z,10Z,13Z,16Z,19Z)); PGP(18:2(9Z,12Z)/22:6(4Z,7Z,10Z,13Z,16Z,19Z)); Phosphate; Pyrophosphate; Water

Reactions and transport
1. NADH + Dihydroxyacetone phosphate + Hydrogen Ion => NAD + Glycerol 3-phosphate; catalysed by Glycerol-3-phosphate dehydrogenase [NAD(+)], cytoplasmic (GPD1)
2. Linoleoyl-CoA + Glycerol 3-phosphate => Coenzyme A + LPA(18:2(9Z,12Z)/0:0); catalysed by Glycerol-3-phosphate acyltransferase 1, mitochondrial (GPAM)
3. Docosahexaenoyl-CoA + LPA(18:2(9Z,12Z)/0:0) => Coenzyme A + PA(18:2(9Z,12Z)/22:6(4Z,7Z,10Z,13Z,16Z,19Z)); catalysed by 1-acyl-sn-glycerol-3-phosphate acyltransferase epsilon (AGPAT5)
4. Cytidine triphosphate + PA(18:2(9Z,12Z)/22:6(4Z,7Z,10Z,13Z,16Z,19Z)) => CDP-DG(18:2(9Z,12Z)/22:6(4Z,7Z,10Z,13Z,16Z,19Z)) + Pyrophosphate; catalysed by Phosphatidate cytidylyltransferase 2 (CDS2); EC 2.7.7.41
5. CDP-DG(18:2(9Z,12Z)/22:6(4Z,7Z,10Z,13Z,16Z,19Z)) + Glycerol 3-phosphate => Cytidine monophosphate + PGP(18:2(9Z,12Z)/22:6(4Z,7Z,10Z,13Z,16Z,19Z)); catalysed by CDP-diacylglycerol--glycerol-3-phosphate 3-phosphatidyltransferase, mitochondrial (PGS1); EC 2.7.8.5
6. Water + PGP(18:2(9Z,12Z)/22:6(4Z,7Z,10Z,13Z,16Z,19Z)) => PG(18:2(9Z,12Z)/22:6(4Z,7Z,10Z,13Z,16Z,19Z)) + Phosphate; catalysed by Phosphatidylglycerophosphatase and protein-tyrosine phosphatase 1 (PTPMT1)
7. PG(18:2(9Z,12Z)/22:6(4Z,7Z,10Z,13Z,16Z,19Z)) + CDP-DG(22:6(4Z,7Z,10Z,13Z,16Z,19Z)/18:0) => Cytidine monophosphate + CL(18:2(9Z,12Z)/22:6(4Z,7Z,10Z,13Z,16Z,19Z)/22:6(4Z,7Z,10Z,13Z,16Z,19Z)/18:0); catalysed by Cardiolipin synthase (CRLS1)

Linked pathways
Glycolysis via Dihydroxyacetone phosphate

References
PMID 16678169, PMID 21173190, PMID 22409430, PMID 18238778, PMID 16460752, PMID 24549054, PMID 7772607, PMID 14702039, PMID 17974005